Thiamine metabolism in Lactobacillus delbrueckii subsp. lactis
Subsystem of Lactobacillus delbrueckii subsp. lactis strain CNRZ226 (Tjmoutinho/Lactobacillus), a genome-scale metabolic model of Lactobacillus delbrueckii subsp. lactis. It holds 4 reactions and 4 genes.
The model file names no subsystems; reactions are grouped by the subsystem or pathway that their identifiers have in BiGG, VMH, KEGG or MetaCyc, so a group may be only a fragment of its pathway.

1. ATP:thiamine diphosphotransferase (rxn00440_c), EC 2.7.6.2
   ATP + Thiamin <-> AMP + TPP + H+  (cytosol)
   Genes: 29397_._11_._peg_._1164

2. ATP:thiamin-phosphate phosphotransferase (rxn00438_c), EC 2.7.4.16
   ATP + H+ + Thiamine phosphate <-> ADP + TPP  (cytosol)
   Genes: 29397_._11_._peg_._773

3. Thiamin hydrolase (rxn01537_c), EC 3.5.99.2
   H2O + Thiamin -> H+ + Toxopyrimidine + 4-Methyl-5--2-hydroxyethyl-thiazole  (cytosol)
   Genes: 29397_._11_._peg_._1911

4. 1-Deoxy-D-xylulose-5-phosphate pyruvate-lyase (carboxylating) (rxn03909_c), EC 2.2.1.7
   Pyruvate + H+ + Glyceraldehyde3-phosphate -> CO2 + 1-deoxy-D-xylulose5-phosphate  (cytosol)
   Genes: 29397_._11_._peg_._1650

Genes: 29397_._11_._peg_._1164, 29397_._11_._peg_._1911, 29397_._11_._peg_._1650, 29397_._11_._peg_._773